# Teichoic acid biosynthesis - Borreliella burgdorferi B31
KEGG pathway bbu00552
Organism: Borreliella burgdorferi B31 (Prokaryotes > Bacteria > Spirochaetota > Borreliella)
Projected from a reference pathway through KEGG orthologs, so not all of it need apply to this organism.
Class: Metabolism > Glycan biosynthesis and metabolism

Teichoic acids (TAs) are a class of cell surface glycopolymers found in the cell wall of Gram-positive bacteria. They are anionic polymers consisting of glycerol phosphate (GroP) or ribitol phosphate (RboP) repeat units linked by phosphodiester bonds. There are two types of teichoic acids: wall teichoic acid (WTA), which is attached to peptidoglycan by a disaccharide linkage unit, and lipoteichoic acid (LTA), which is attached to the plasma membrane by the Glc-DAG anchor. The repat units of both WTA and LTA may further be modified by glycosyl residues and/or D-alanine esters, generating structural variations.

Reactions:
di-trans,poly-cis-Undecaprenyl diphosphate => di-trans,poly-cis-Undecaprenyl phosphate. di-trans,poly-cis-Undecaprenyl diphosphate + H2O <=> di-trans,poly-cis-Undecaprenyl phosphate + Orthophosphate (R05627, EC 3.6.1.27). Catalysed by undecaprenyl-diphosphatase: BB_0258.
